One subsystem of eco_living2 (igem2016-uoft-drylab/gol_FBA), a genome-scale metabolic model of Escherichia coli str. K-12 substr. MG1655: 195 reactions and 178 genes.

1. 3-hydroxycinnamate hydroxylase, EC 1.14.13.127
   H+ + NADH + O2 + 3-hydroxycinnamic acid → 2,3-dihydroxicinnamic acid + H2O + NAD+  (cytoplasm)
   Genes: mhpA [b0347]

2. 2,3-dihydroxycinnamate 1,2-dioxygenase, EC 1.13.11.16
   2,3-dihydroxicinnamic acid + O2 → H+ + 2-hydroxy-6-ketononatrienedioate  (cytoplasm)
   Genes: mhpB [b0348]

3. 2-hydroxy-6-ketononotrienedioate hydrolase, EC 3.7.1.14
   H2O + 2-hydroxy-6-ketononatrienedioate → Fumarate + H+ + 2-Oxopent-4-enoate  (cytoplasm)
   Genes: mhpC [b0349]

4. 2-oxopent-4-enoate hydratase, EC 4.2.1.80
   H2O + 2-Oxopent-4-enoate → 4-Hydroxy-2-oxopentanoate  (cytoplasm)
   Genes: mhpD [b0350]

5. 4-hydroxy-2-oxopentanoate aldolase, EC 4.1.2, 4.1.2.n4, 4.1.3.39
   4-Hydroxy-2-oxopentanoate → Acetaldehyde + Pyruvate  (cytoplasm)
   Genes: mhpE [b0352]

6. aldehyde dehydrogenase (acetaldehyde, NAD), EC 1.2.1.3
   H2O + Acetaldehyde + NAD+ → 2 H+ + NADH + Acetate  (cytoplasm)
   Genes: puuC [b1300]

7. aldehyde dehydrogenase (acetaldehyde, NADP), EC 1.2.1.4
   NADP+ + H2O + Acetaldehyde → 2 H+ + Acetate + NADPH  (cytoplasm)
   Genes: aldB [b3588]

8. 2-dehydro-3-deoxy-6-phosphogalactonate aldolase, EC 4.1.2.21
   2-Dehydro-3-deoxy-D-galactonate 6-phosphate ⇌ Glyceraldehyde 3-phosphate + Pyruvate  (cytoplasm)
   Genes: dgoA [b4477]

9. Tagatose-bisphosphate aldolase, EC 4.1.2.40
   D-Tagatose 1,6-biphosphate ⇌ Dihydroxyacetone phosphate + Glyceraldehyde 3-phosphate  (cytoplasm)
   Genes: (kbaZ [b3132] and kbaY [b3137]) or (gatZ [b2095] and gatY [b2096])

10. L-fuculose 1-phosphate aldolase, EC 4.1.2.17
   L-Fuculose 1-phosphate ⇌ L-Lactaldehyde + Dihydroxyacetone phosphate  (cytoplasm)
   Genes: ygbL [b2738] or fucA [b2800]

11. glycerol-3-phosphate dehydrogenase (NADP), EC 1.1.1.94
   Glycerol 3-phosphate + NADP+ ⇌ H+ + Dihydroxyacetone phosphate + NADPH  (cytoplasm)
   Genes: gpsA [b3608]

12. Rhamnulose-1-phosphate aldolase, EC 4.1.2.19
   L-Rhamnulose 1-phosphate ⇌ L-Lactaldehyde + Dihydroxyacetone phosphate  (cytoplasm)
   Genes: rhaD [b3902]

13. lactaldehyde dehydrogenase, EC 1.2.1.21
   L-Lactaldehyde + H2O + NAD+ → 2 H+ + NADH + L-Lactate  (cytoplasm)
   Genes: aldA [b1415]

14. lacaldehyde reductase (S-propane-1,2-diol forming), EC 1.1.1.77
   L-Lactaldehyde + NADH + H+ ⇌ (S)-Propane-1,2-diol + NAD+  (cytoplasm)
   Genes: fucO [b2799]

15. methylisocitrate lyase, EC 4.1.3.30
   methylisocitrate ⇌ Succinate + Pyruvate  (cytoplasm)
   Genes: prpB [b0331]

16. Propanoyl-CoA: succinate CoA-transferase, EC 2.8.3.1
   Propanoyl-CoA + Succinate → Succinyl-CoA + Propionate (n-C3:0)  (cytoplasm)
   Genes: scpC [b2920]

17. acetate-CoA ligase (ADP-forming), EC 6.2.1.13
   Propionate (n-C3:0) + CoA + ATP → Propanoyl-CoA + ADP + Phosphate  (cytoplasm)
   Genes: acs [b4069]

18. 2-methylcitrate synthase, EC 4.1.3.31
   Propanoyl-CoA + Oxaloacetate + H2O → H+ + CoA + 2-Methylcitrate  (cytoplasm)
   Genes: prpC [b0333]

19. 2-methylcitrate dehydratase, EC 4.2.1.79
   2-Methylcitrate → cis-2-Methylaconitate + H2O  (cytoplasm)
   Genes: prpD [b0334]

20. 2-methylisocitrate dehydratase, EC 4.2.1.99
   cis-2-Methylaconitate + H2O ⇌ methylisocitrate  (cytoplasm)
   Genes: acnB [b0118]

21. Phosphate acetyltransferase, EC 2.3.1.222, 2.3.1.8
   Propanoyl-CoA + Phosphate → CoA + Propanoyl phosphate  (cytoplasm)
   Genes: pta [b2297]

22. Propionate kinase, EC 2.7.2.1
   Propanoyl phosphate + ADP ⇌ ATP + Propionate (n-C3:0)  (cytoplasm)
   Genes: tdcD [b3115]

23. Methylmalonyl-CoA mutase, EC 5.4.99.2
   Succinyl-CoA → (S)-Methylmalonyl-CoA  (cytoplasm)
   Genes: scpA [b2917]

24. Methylmalonyl-CoA decarboxylase, EC 4.1.1.41
   H+ + (S)-Methylmalonyl-CoA → Propanoyl-CoA + CO2  (cytoplasm)
   Genes: scpB [b2919]

25. 3-(3-hydroxy-phenyl)propionate hydroxylase, EC 1.14.13.127
   H+ + 3-(3-hydroxy-phenyl)propionate + NADH + O2 → 3-(2,3-Dihydroxyphenyl)propanoate + H2O + NAD+  (cytoplasm)
   Genes: mhpA [b0347]

26. 2,3-dihydroxypheylpropionate 1,2-dioxygenase, EC 1.13.11.16
   3-(2,3-Dihydroxyphenyl)propanoate + O2 → 2-Hydroxy-6-oxonona-2,4-diene-1,9-dioate + H+  (cytoplasm)
   Genes: mhpB [b0348]

27. 2-hydroxy-6-ketonona-2,4-dienedioic acid hydrolase, EC 3.7.1.14
   2-Hydroxy-6-oxonona-2,4-diene-1,9-dioate + H2O → Succinate + H+ + 2-Oxopent-4-enoate  (cytoplasm)
   Genes: mhpC [b0349]

28. arabinose-5-phosphate isomerase, EC 5.3.1.13
   D-Ribulose 5-phosphate ⇌ D-Arabinose 5-phosphate  (cytoplasm)
   Genes: kdsD [b3197] or gutQ [b2708]

29. alpha-amylase
   1,4-alpha-D-glucan → Maltohexaose  (cytoplasm)
   Genes: amyA [b1927]

30. Amylomaltase (maltohexaose), EC 2.4.1.25
   Maltose + Maltohexaose → D-Glucose + Maltoheptaose  (cytoplasm)
   Genes: malQ [b3416]

31. D-glucose O-acetyltransferase, EC 2.3.1.79
   D-Glucose + Acetyl-CoA ⇌ 6-Acetyl-D-glucose + CoA  (cytoplasm)
   Genes: maa [b0459]

32. xylose isomerase, EC 5.3.1.5
   D-Glucose ⇌ D-Fructose  (cytoplasm)
   Genes: xylA [b3565]

33. hexokinase (D-fructose:ATP), EC 2.7.1.1
   D-Fructose + ATP → ADP + D-Fructose 6-phosphate + H+  (cytoplasm)
   Genes: mak [b0394]

34. Allulose 6-phosphate epimerase, EC 5.1.3, 5.1.3.-
   Allulose 6-phosphate ⇌ D-Fructose 6-phosphate  (cytoplasm)
   Genes: alsE [b4085]

35. D-fructose 6-phosphate phosphatase
   D-Fructose 6-phosphate + H2O → D-Fructose + Phosphate  (cytoplasm)
   Genes: ybiV [b0822]

36. mannitol-1-phosphate 5-dehydrogenase, EC 1.1.1.17
   D-Mannitol 1-phosphate + NAD+ ⇌ NADH + D-Fructose 6-phosphate + H+  (cytoplasm)
   Genes: mtlD [b3600]

37. mannose-6-phosphate isomerase, EC 5.3.1.8
   D-Mannose 6-phosphate ⇌ D-Fructose 6-phosphate  (cytoplasm)
   Genes: manA [b1613]

38. sorbitol-6-phosphate dehydrogenase, EC 1.1.1.140
   D-Sorbitol 6-phosphate + NAD+ ⇌ NADH + D-Fructose 6-phosphate + H+  (cytoplasm)
   Genes: srlD [b2705]

39. Maltodextrin glucosidase (maltoheptaose), EC 3.2.1.20
   H2O + Maltoheptaose → D-Glucose + Maltohexaose  (cytoplasm)
   Genes: malZ [b0403]

40. Maltodextrin glucosidase (maltohexaose), EC 3.2.1.20
   H2O + Maltohexaose → D-Glucose + Maltopentaose  (cytoplasm)
   Genes: malZ [b0403]

41. Amylomaltase (maltopentaose), EC 2.4.1.25
   Maltose + Maltopentaose → D-Glucose + Maltohexaose  (cytoplasm)
   Genes: malQ [b3416]

42. Maltodextrin phosphorylase (maltohexaose), EC 2.4.1.1
   Phosphate + Maltohexaose ⇌ D-Glucose 1-phosphate + Maltopentaose  (cytoplasm)
   Genes: malP [b3417]

43. Maltodextrin phosphorylase (maltopentaose), EC 2.4.1.1
   Maltopentaose + Phosphate ⇌ D-Glucose 1-phosphate + Maltotetraose  (cytoplasm)
   Genes: malP [b3417]

44. Maltodextrin phosphorylase (maltoheptaose), EC 2.4.1.1
   Maltoheptaose + Phosphate ⇌ D-Glucose 1-phosphate + Maltohexaose  (cytoplasm)
   Genes: malP [b3417]

45. phosphoglucomutase, EC 5.4.2.2
   D-Glucose 1-phosphate ⇌ D-Glucose 6-phosphate  (cytoplasm)
   Genes: yqaB [b2690] or pgm [b0688]

46. Fructoselysine phosphate deglycase
   fructoselysine Phosphate + H2O ⇌ L-Lysine + D-Glucose 6-phosphate  (cytoplasm)
   Genes: frlB [b3371]

47. alpha,alpha-trehalose-phosphate synthase (UDP-forming), EC 2.4.1.15
   D-Glucose 6-phosphate + UDPglucose → H+ + alpha,alpha'-Trehalose 6-phosphate + UDP  (cytoplasm)
   Genes: otsA [b1896]

48. trehalose-6-phosphate hydrolase, EC 3.2.1.93
   alpha,alpha'-Trehalose 6-phosphate + H2O → D-Glucose + D-Glucose 6-phosphate  (cytoplasm)
   Genes: treC [b4239]

49. trehalose-phosphatase, EC 3.1.3.12
   alpha,alpha'-Trehalose 6-phosphate + H2O → Phosphate + Trehalose  (cytoplasm)
   Genes: otsB [b1897]

50. alpha,alpha-trehalase, EC 3.2.1.28
   H2O + Trehalose → 2 D-Glucose  (cytoplasm)
   Genes: treF [b3519]

51. UDPglucose--hexose-1-phosphate uridylyltransferase, EC 2.7.7.12
   UDPglucose + alpha-D-Galactose 1-phosphate ⇌ UDPgalactose + D-Glucose 1-phosphate  (cytoplasm)
   Genes: galT [b0758]

52. UDPglucose 4-epimerase, EC 5.1.3.2
   UDPglucose ⇌ UDPgalactose  (cytoplasm)
   Genes: galE [b0759]

53. Amylomaltase (maltotetraose), EC 2.4.1.25
   Maltose + Maltotetraose → D-Glucose + Maltopentaose  (cytoplasm)
   Genes: malQ [b3416]

54. Maltodextrin glucosidase (maltopentaose), EC 3.2.1.20, 3.2.1.74
   H2O + Maltopentaose → D-Glucose + Maltotetraose  (cytoplasm)
   Genes: malZ [b0403]

55. Maltodextrin glucosidase (maltotetraose)
   H2O + Maltotetraose → D-Glucose + Maltotriose  (cytoplasm)
   Genes: malZ [b0403]

56. Amylomaltase (maltotriose), EC 2.4.1.25
   Maltose + Maltotriose → D-Glucose + Maltotetraose  (cytoplasm)
   Genes: malQ [b3416]

57. Maltodextrin glucosidase (maltotriose), EC 3.2.1.20
   H2O + Maltotriose → Maltose + D-Glucose  (cytoplasm)
   Genes: malZ [b0403]

58. maltose O-acetyltransferase, EC 2.3.1.79
   Maltose + Acetyl-CoA ⇌ CoA + Acetyl-maltose  (cytoplasm)
   Genes: maa [b0459]

59. alpha-amylase (periplasm)
   1,4-alpha-D-glucan → Maltohexaose  (periplasm)
   Genes: malS [b3571]

60. Arbutin 6-phosphate glucohydrolase, EC 3.2.1.86
   Arbutin 6-phosphate + H2O → Hydroquinone + D-Glucose 6-phosphate  (cytoplasm)
   Genes: bglA [b2901]

61. N-acetylmuramate 6-phosphate hydrolase, EC 4.2.1.126
   N-acetylmuramate 6-phosphate + H2O → N-Acetyl-D-glucosamine 6-phosphate + D-Lactate  (cytoplasm)
   Genes: murQ [b2428]

62. N-acetylglucosamine-6-phosphate deacetylase, EC 3.5.1.25
   N-Acetyl-D-glucosamine 6-phosphate + H2O → Acetate + D-Glucosamine 6-phosphate  (cytoplasm)
   Genes: nagA [b0677]

63. glucosamine-6-phosphate deaminase, EC 3.5.99.6
   D-Glucosamine 6-phosphate + H2O → Ammonium + D-Fructose 6-phosphate  (cytoplasm)
   Genes: nagB [b0678]

64. N-acetylmannosamine 6-phosphate epimerase, EC 5.1.3.9
   N-Acetyl-D-mannosamine 6-phosphate ⇌ N-Acetyl-D-glucosamine 6-phosphate  (cytoplasm)
   Genes: nanE [b3223]

65. N-Acetylneuraminate lyase, EC 4.1.3.3
   N-Acetylneuraminate → Pyruvate + N-Acetyl-D-mannosamine  (cytoplasm)
   Genes: nanA [b3225]

66. N-acetyl-D-mannosamine kinase, EC 2.7.1.60
   N-Acetyl-D-mannosamine + ATP → ADP + H+ + N-Acetyl-D-mannosamine 6-phosphate  (cytoplasm)
   Genes: nanK [b3222]

67. adenosine hydrolase, EC 3.2.2.8
   Adenosine + H2O → Adenine + D-Ribose  (cytoplasm)
   Genes: rihC [b0030]

68. ribokinase, EC 2.7.1.15
   ATP + D-Ribose → ADP + H+ + alpha-D-Ribose 5-phosphate  (cytoplasm)
   Genes: rbsK [b3752]

69. phosphopentomutase, EC 5.4.2.7
   alpha-D-Ribose 1-phosphate ⇌ alpha-D-Ribose 5-phosphate  (cytoplasm)
   Genes: yhfW [b3380] or deoB [b4383]

70. ribose 5-phosphate phosphatase
   H2O + alpha-D-Ribose 5-phosphate → Phosphate + D-Ribose  (cytoplasm)
   Genes: ybiV [b0822]

71. alcohol dehydrogenase (glycerol), EC 1.1.1.1
   NADH + H+ + D-Glyceraldehyde ⇌ Glycerol + NAD+  (cytoplasm)
   Genes: frmA [b0356]

72. Glycerol dehydrogenase, EC 1.1.1.6
   Glycerol + NAD+ → NADH + H+ + Dihydroxyacetone  (cytoplasm)
   Genes: gldA [b3945]

73. Dihydroxyacetone phosphotransferase, EC 2.7.1.121
   Dihydroxyacetone + Phosphoenolpyruvate → Dihydroxyacetone phosphate + Pyruvate  (cytoplasm)
   Genes: dhaK [b1200] and dhaL [b1199] and dhaM [b1198] and ptsH [b2415] and ptsI [b2416]

74. glycerol kinase, EC 2.7.1.30
   ATP + Glycerol → ADP + H+ + Glycerol 3-phosphate  (cytoplasm)
   Genes: glpK [b3926]

75. glycerol-3-phosphatase, EC 3.1.3.2, 3.1.3.21
   H2O + Glycerol 3-phosphate → Glycerol + Phosphate  (cytoplasm)
   Genes: ybiV [b0822]

76. aldehyde dehydrogenase (phenylacetaldehyde, NAD), EC 1.2.1.39
   Phenylacetaldehyde + H2O + NAD+ ⇌ 2 H+ + NADH + Phenylacetic acid  (cytoplasm)
   Genes: feaB [b1385]

77. phenylacetate-CoA ligase, EC 6.2.1.30
   Phenylacetic acid + CoA + ATP → Phenylacetyl-CoA + AMP + Diphosphate  (cytoplasm)
   Genes: paaK [b1398]

78. ring 1,2-phenylacetyl-CoA epoxidase (NADPH)
   H+ + Phenylacetyl-CoA + NADPH + O2 → NADP+ + Ring 1,2-epoxyphenylacetyl-CoA + H2O  (cytoplasm)
   Genes: paaA [b1388] and paaB [b1389] and paaC [b1390] and paaD [b1391] and paaE [b1392]

79. ring 1,2-epoxyphenylacetyl-CoA isomerase (oxepin-CoA forming)
   Ring 1,2-epoxyphenylacetyl-CoA ⇌ 2-oxepin-2(3H)-ylideneacetyl-CoA  (cytoplasm)
   Genes: paaG [b1394]

80. oxepin-CoA hydrolase/ 3-oxo-5,6-dehydrosuberyl-CoA semialdehyde dehydrogenase (NADP+)
   NADP+ + 2-oxepin-2(3H)-ylideneacetyl-CoA + 2 H2O → 2 H+ + 3-oxo-5,6-dehydrosuberyl-CoA + NADPH  (cytoplasm)
   Genes: paaZ [b1387]

81. 3-oxo-5,6-dehydrosuberyl-CoA thiolase, EC 2.3.1.223
   3-oxo-5,6-dehydrosuberyl-CoA + CoA → 2,3-dehydroadipyl-CoA + Acetyl-CoA  (cytoplasm)
   Genes: paaG [b1394] and paaJ [b1397]

82. 2,3-dehydroadipyl-CoA hydratase, EC 4.2.1.17
   2,3-dehydroadipyl-CoA + H2O ⇌ (3S)-3-Hydroxyadipyl-CoA  (cytoplasm)
   Genes: paaF [b1393]

83. 3-hydroxyadipyl-CoA dehydrogenase (NAD+), EC 1.1.1.157, 1.1.1.35
   (3S)-3-Hydroxyadipyl-CoA + NAD+ ⇌ NADH + H+ + 3-Oxoadipyl-CoA  (cytoplasm)
   Genes: paaH [b1395]

84. 3-oxoadipyl-CoA thiolase, EC 2.3.1.16, 2.3.1.174
   CoA + 3-Oxoadipyl-CoA → Succinyl-CoA + Acetyl-CoA  (cytoplasm)
   Genes: paaJ [b1397]

85. acetyl-CoA:acetoacetyl-CoA transferase, EC 2.8.3.8, 2.8.3.9
   Acetoacetate + Acetyl-CoA → Acetate + Acetoacetyl-CoA  (cytoplasm)
   Genes: atoD [b2221] and atoA [b2222]

86. Acetyl-CoA:butyrate-CoA transferase, EC 2.8.3.8
   Acetyl-CoA + Butyrate (n-C4:0) → Acetate + Butanoyl-CoA  (cytoplasm)
   Genes: atoD [b2221] and atoA [b2222]

87. Acetyl-CoA:hexanoate-CoA transferase, EC 2.8.3.8
   Hexanoate (n-C6:0) + Acetyl-CoA → Acetate + Hexanoyl-CoA (n-C6:0CoA)  (cytoplasm)
   Genes: atoD [b2221] and atoA [b2222]

88. aldehyde dehydrogenase (propanal, NADP)
   NADP+ + Propanal + H2O → 2 H+ + Propionate (n-C3:0) + NADPH  (cytoplasm)
   Genes: aldB [b3588]

89. aldehyde dehydrogenase (butanal, NAD)
   Butanal + H2O + NAD+ → 2 H+ + NADH + Butyrate (n-C4:0)  (cytoplasm)

90. Allose kinase, EC 2.7.1.55
   D-Allose + ATP → ADP + H+ + D-Allose 6-phosphate  (cytoplasm)
   Genes: alsK [b4084]

91. Allose 6-phosphate isomerase, EC 5.3.1.6
   D-Allose 6-phosphate ⇌ Allulose 6-phosphate  (cytoplasm)
   Genes: rpiB [b4090]

92. allantoate amidohydrolase, EC 3.5.3.9
   2 H+ + Allantoate + 2 H2O → 2 Ammonium + (-)-Ureidoglycolate + CO2  (cytoplasm)
   Genes: allC [b0516]

93. ureidoglycolate dehydrogenase, EC 1.1.1.154
   (-)-Ureidoglycolate + NAD+ → NADH + H+ + Oxalureate  (cytoplasm)
   Genes: allD [b0517]

94. altronate hydrolase, EC 4.2.1.7
   D-Altronate → 2-Dehydro-3-deoxy-D-gluconate + H2O  (cytoplasm)
   Genes: uxaA [b3091]

95. 2-dehydro-3-deoxygluconokinase, EC 2.7.1.45
   2-Dehydro-3-deoxy-D-gluconate + ATP → H+ + ADP + 2-Dehydro-3-deoxy-D-gluconate 6-phosphate  (cytoplasm)
   Genes: kdgK [b3526]

96. L-arabinose isomerase, EC 5.3.1.4
   L-Arabinose ⇌ L-Ribulose  (cytoplasm)
   Genes: araA [b0062]

97. L-ribulokinase (L-ribulose), EC 2.7.1.16
   L-Ribulose + ATP → L-Ribulose 5-phosphate + ADP + H+  (cytoplasm)
   Genes: araB [b0063]

98. L-ribulose-phosphate 4-epimerase, EC 5.1.3.4
   L-Ribulose 5-phosphate ⇌ D-Xylulose 5-phosphate  (cytoplasm)
   Genes: ulaF [b4198] or sgbE [b3583] or araD [b0061]

99. L-ascorbate 6-phosphate lactonase, EC 3.1.1, 3.1.1.-
   L-ascorbate-6-phosphate + H2O → 3-keto-L-gulonate-6-phosphate + H+  (cytoplasm)
   Genes: ulaG [b4192]

100. 3-keto-L-gulonate 6-phosphate decarboxylase, EC 4.1.1.85
   H+ + 3-keto-L-gulonate-6-phosphate → L-Xylulose 5-phosphate + CO2  (cytoplasm)
   Genes: ulaD [b4196] or sgbH [b3581]

101. L-xylulose 5-phosphate 3-epimerase, EC 5.-.-.-, 5.1.3.22
   L-Xylulose 5-phosphate → L-Ribulose 5-phosphate  (cytoplasm)
   Genes: ulaE [b4197]

102. Cinnamate dioxygenase, EC 1.14.12.19
   H+ + NADH + trans-Cinnamate + O2 → cis-3-(3-carboxyethenyl)-3,5-cyclohexadiene-1,2-diol + NAD+  (cytoplasm)
   Genes: hcaE [b2538] and hcaF [b2539] and hcaC [b2540] and hcaD [b2542]

103. 2,3-dihydroxycinnamate dehydrogenase, EC 1.3.1.87
   cis-3-(3-carboxyethenyl)-3,5-cyclohexadiene-1,2-diol + NAD+ → NADH + H+ + 2,3-dihydroxicinnamic acid  (cytoplasm)
   Genes: hcaB [b2541]

104. Cytidine hydrolase, EC 3.2.2.8
   Cytidine + H2O → Cytosine + D-Ribose  (cytoplasm)
   Genes: rihB [b2162] or rihA [b0651] or rihC [b0030]

105. 2,3-diaminopropionate amonnia lyase, EC 4.3.1.15
   2,3-diaminopropionate + H2O → 2 Ammonium + Pyruvate  (cytoplasm)
   Genes: ygeX [b2871]

106. diacetylchitobiose-6-phosphate hydrolase
   diacetylchitobiose-6-phosphate + H2O → N-Acetyl-D-glucosamine + N-Acetyl-D-glucosamine 6-phosphate  (cytoplasm)
   Genes: chbF [b1734]

107. dihydropteridine reductase, EC 1.5.1.34
   NADPH + 3 H+ + 6,7-Dihydropteridine → 5,6,7,8-tetrahydropteridine + NADP+  (cytoplasm)
   Genes: nfsB [b0578] Closed in the default model.

108. dihydropteridine reductase (NADH), EC 1.5.1.34
   NADH + 3 H+ + 6,7-Dihydropteridine → 5,6,7,8-tetrahydropteridine + NAD+  (cytoplasm)
   Genes: nfsB [b0578] Closed in the default model.

109. 2,5-diketo-D-gluconate reductase
   2,5-diketo-D-gluconate + NADPH + H+ → 2-Dehydro-L-gulonate + NADP+  (cytoplasm)
   Genes: dkgB [b0207] or dkgA [b3012]

110. 2-Dehydro-L-gulonate reductase to gluconate (NADH)
   2-Dehydro-L-gulonate + NADH + H+ → D-Gluconate + NAD+  (cytoplasm)
   Genes: ghrB [b3553]

111. 5-dehydro-D-gluconate reductase, EC 1.1.1.69
   5-Dehydro-D-gluconate + H+ + NADPH ⇌ D-Gluconate + NADP+  (cytoplasm)
   Genes: idnO [b4266]

112. gluconokinase, EC 2.7.1.12
   D-Gluconate + ATP → ADP + H+ + 6-Phospho-D-gluconate  (cytoplasm)
   Genes: idnK [b4268] or gntK [b3437]

113. 2-Dehydro-L-gulonate reductase to gluconate (NADPH), EC 1.1.1.215
   2-Dehydro-L-gulonate + H+ + NADPH → D-Gluconate + NADP+  (cytoplasm)
   Genes: ghrB [b3553]

114. 2-dehydro-L-gulonate reductase (NADH)
   2-Dehydro-L-gulonate + NADH + H+ → L-Idonate + NAD+  (cytoplasm)
   Genes: ghrB [b3553]

115. L-idonate 5-dehydrogenase, EC 1.1.1.264, 1.1.1.366
   5-Dehydro-D-gluconate + NADH + H+ ⇌ L-Idonate + NAD+  (cytoplasm)
   Genes: idnD [b4267]

116. 2-dehydro-L-gulonate reductase (NADPH)
   2-Dehydro-L-gulonate + H+ + NADPH → L-Idonate + NADP+  (cytoplasm)
   Genes: ghrB [b3553]

117. 2,5-diketo-D-gluconate reductase (NADH)
   NADH + 2,5-diketo-D-gluconate + H+ → 5-Dehydro-D-gluconate + NAD+  (cytoplasm)
   Genes: ghrB [b3553]

118. L-indonate 5-dehydrogenase (NADP), EC 1.1.1.264
   5-Dehydro-D-gluconate + H+ + NADPH → L-Idonate + NADP+  (cytoplasm)
   Genes: idnD [b4267]

119. 2,5-diketo-D-gluconate reductase (NADPH), EC 1.1.1, 1.1.1.215
   2,5-diketo-D-gluconate + NADPH + H+ → 5-Dehydro-D-gluconate + NADP+  (cytoplasm)
   Genes: ghrB [b3553]

120. 2,3 dioxo-L-gulonate reductase, EC 1.1.1.130
   NADH + H+ + 2,3-Dioxo-L-gulonate → 3-Dehydro-L-gulonate + NAD+  (cytoplasm)
   Genes: yiaK [b3575]

121. 3-keto-L-gulonate kinase, EC 2.7.1.53
   3-Dehydro-L-gulonate + ATP → H+ + ADP + 3-keto-L-gulonate-6-phosphate  (cytoplasm)
   Genes: lyxK [b3580]

122. D(-)-tartrate dehydratase, EC 4.2.1.81
   D-tartrate → Oxaloacetate + H2O  (cytoplasm)
   Genes: fumB [b4122]

123. L-fucose isomerase, EC 5.3.1.25
   L-Fucose ⇌ L-fuculose  (cytoplasm)
   Genes: fucI [b2802]

124. L-fuculokinase, EC 2.7.1.51
   L-fuculose + ATP → ADP + H+ + L-Fuculose 1-phosphate  (cytoplasm)
   Genes: fucK [b2803]

125. beta-fructofuranosidase, EC 3.2.1.26
   Sucrose 6-phosphate + H2O → D-Glucose 6-phosphate + D-Fructose  (cytoplasm)

126. fructose-1-phosphate kinase, EC 2.7.1.56
   D-Fructose 1-phosphate + ATP → ADP + H+ + D-Fructose 1,6-bisphosphate  (cytoplasm)
   Genes: fruK [b2168]

127. fructoselysine 3-epimerase
   psicoselysine ⇌ fructoselysine  (cytoplasm)
   Genes: frlC [b4474]

128. Fructoselysine Kinase
   fructoselysine + ATP → H+ + ADP + fructoselysine Phosphate  (cytoplasm)
   Genes: frlD [b3374]

129. glycerol-2-phosphate phosphatase, EC 3.1.3.19
   Glycerol 2-phosphate + H2O → Glycerol + Phosphate  (cytoplasm)
   Genes: suhB [b2533]

130. glycerol 2-phosphate phosphatase (periplasmic), EC 3.1.3.19
   Glycerol 2-phosphate + H2O → Glycerol + Phosphate  (periplasm)
   Genes: aphA [b4055]

131. galactarate dehydratase, EC 4.2.1.42
   D-Galactarate → 5-Dehydro-4-deoxy-D-glucarate + H2O  (cytoplasm)
   Genes: garD [b3128]

132. 5-dehydro-4-deoxyglucarate aldolase, EC 4.1.2.20
   5-Dehydro-4-deoxy-D-glucarate → 2-Hydroxy-3-oxopropanoate + Pyruvate  (cytoplasm)
   Genes: garL [b3126]

133. hydroxypyruvate isomerase, EC 5.3.1.22
   Hydroxypyruvate ⇌ 2-Hydroxy-3-oxopropanoate  (cytoplasm)
   Genes: hyi [b0508]

134. tartronate semialdehyde reductase, EC 1.1.1.60
   NADH + 2-Hydroxy-3-oxopropanoate + H+ ⇌ NAD+ + (R)-Glycerate  (cytoplasm)
   Genes: glxR [b0509] or garR [b3125]

135. L-galactonate oxidoreductase, EC 1.1.1.
   L-Galactonate + NAD+ → NADH + H+ + D-Tagaturonate  (cytoplasm)
   Genes: lgoD [b4358]

136. glucuronate isomerase (D-galacturonate), EC 5.3.1.12
   D-Galacturonate ⇌ D-Tagaturonate  (cytoplasm)
   Genes: uxaC [b3092]

137. tagaturonate reductase, EC 1.1.1.58
   D-Altronate + NAD+ ⇌ NADH + H+ + D-Tagaturonate  (cytoplasm)
   Genes: uxaB [b1521]

138. galactonate dehydratase, EC 4.2.1.6
   D-Galactonate → 2-Dehydro-3-deoxy-D-galactonate + H2O  (cytoplasm)
   Genes: dgoD [b4478]

139. 2-dehydro-3-deoxygalactonokinase, EC 2.7.1.58
   2-Dehydro-3-deoxy-D-galactonate + ATP → ADP + 2-Dehydro-3-deoxy-D-galactonate 6-phosphate + H+  (cytoplasm)
   Genes: dgoK [b3693]

140. aldose-1-epimerase, EC 5.1.3.3
   beta D-Galactose → D-Galactose  (periplasm)
   Genes: galM [b0756]

141. a-galactosidase (melibiose), EC 3.2.1.22
   Melibiose + H2O → D-Glucose + D-Galactose  (cytoplasm)
   Genes: melA [b4119]

142. galactokinase, EC 2.7.1.6
   D-Galactose + ATP ⇌ ADP + H+ + alpha-D-Galactose 1-phosphate  (cytoplasm)
   Genes: wcaK [b2045] or galK [b0757]

143. glucarate dehydratase, EC 4.2.1.40
   D-Glucarate → 5-Dehydro-4-deoxy-D-glucarate + H2O  (cytoplasm)
   Genes: gudX [b2788] or gudD [b2787]

144. Galactitol-1-phosphate dehydrogenase, EC 1.1.1.251, 1.1.1.
   Galactitol 1-phosphate + NAD+ ⇌ NADH + H+ + D-Tagatose 6-phosphate  (cytoplasm)
   Genes: gatD [b2091]

145. Phosphofructokinase, EC 2.7.1.11
   D-Tagatose 6-phosphate + ATP → ADP + D-Tagatose 1,6-biphosphate + H+  (cytoplasm)
   Genes: pfkA [b3916]

146. glucuronate isomerase (D-glucuronate), EC 5.3.1.12
   D-Glucuronate ⇌ D-Fructuronate  (cytoplasm)
   Genes: uxaC [b3092]

147. Mannonate oxidoreductase, EC 1.1.1.57
   D-Mannonate + NAD+ ⇌ NADH + H+ + D-Fructuronate  (cytoplasm)
   Genes: uxuB [b4323]

148. Hydroxypyruvate reductase (NADH), EC 1.1.1.26, 1.1.1.29, 1.1.1.81
   NADH + H+ + Hydroxypyruvate → NAD+ + (R)-Glycerate  (cytoplasm)
   Genes: ghrA [b1033] or ghrB [b3553]

149. Hydroxypyruvate reductase (NADPH), EC 1.1.1, 1.1.1.79, 1.1.1.81
   H+ + NADPH + Hydroxypyruvate → (R)-Glycerate + NADP+  (cytoplasm)
   Genes: ghrA [b1033] or ghrB [b3553]

150. b-galactosidase, EC 3.2.1.23
   Lactose + H2O → D-Glucose + D-Galactose  (cytoplasm)
   Genes: lacZ [b0344]

151. b-galactosidase, EC 3.2.1.108
   H2O + Lactose → D-Glucose + D-Galactose  (periplasm)
   Genes: bglX [b2132]

152. Lyxose isomerase, EC 5.3.1.-
   L-Lyxose → L-Xylulose  (cytoplasm)
   Genes: rhaA [b3903]

153. L-xylulokinase, EC 2.7.1.53
   L-Xylulose + ATP → ADP + H+ + L-Xylulose 5-phosphate  (cytoplasm)
   Genes: araB [b0063] or lyxK [b3580]

154. malate decarboxylating oxidoreductase (decarboxylating), EC 1.1.1.83
   D-Malate + NAD+ → NADH + Pyruvate + CO2  (cytoplasm)
   Genes: dmlA [b1800]

155. 2-O-alpha-mannosyl-6-phosphate-D-glycerate hydrolase, EC 3.2.1.170
   H2O + 2(alpha-D-Mannosyl-6-phosphate)-D-glycerate → D-Mannose 6-phosphate + (R)-Glycerate  (cytoplasm)
   Genes: mngB [b0732]

156. mannose 6-phosphate phosphatase
   D-Mannose 6-phosphate + H2O → D-Mannose + Phosphate  (cytoplasm)
   Genes: ybiV [b0822]

157. hexokinase (D-mannose:ATP), EC 2.7.1.7
   D-Mannose + ATP → ADP + D-Mannose 6-phosphate + H+  (cytoplasm)

158. phosphomannomutase, EC 5.4.2.8
   D-Mannose 1-phosphate ⇌ D-Mannose 6-phosphate  (cytoplasm)
   Genes: cpsG [b2048]

159. D-mannonate hydrolyase, EC 4.2.1.8
   D-Mannonate → 2-Dehydro-3-deoxy-D-gluconate + H2O  (cytoplasm)
   Genes: uxuA [b4322]

160. 2-Oxobutanoate formate lyase, EC 2.3.1, 2.3.1.54
   CoA + 2-Oxobutanoate → Propanoyl-CoA + Formate  (cytoplasm)
   Genes: ((pflA [b0902] and pflB [b0903]) and grcA [b2579]) or (pflA [b0902] and pflB [b0903]) or (pflA [b0902] and tdcE [b3114])

161. Formyl-CoA Transferase, EC 2.8.3.16
   Formyl-CoA + Oxalate ⇌ Oxalyl-CoA + Formate  (cytoplasm)
   Genes: frc [b2374]

162. Oxalyl-CoA decarboxylase, EC 4.1.1.8
   H+ + Oxalyl-CoA → Formyl-CoA + CO2  (cytoplasm)
   Genes: oxc [b2373]

163. Phosphoglycolate phosphatase, EC 3.1.3.18
   2-Phosphoglycolate + H2O → Glycolate + Phosphate  (cytoplasm)
   Genes: gph [b3385]

164. Glycolate oxidase
   Glycolate + Ubiquinone-8 → Glyoxylate + Ubiquinol-8  (cytoplasm)
   Genes: glcD [b2979] and glcF [b4467] and glcE [b4468]

165. Glycolate oxidase
   Menaquinone 8 + Glycolate → Glyoxylate + Menaquinol 8  (cytoplasm)
   Genes: glcD [b2979] and glcF [b4467] and glcE [b4468]

166. Glycolate oxidase
   2-Demethylmenaquinone 8 + Glycolate → 2-Demethylmenaquinol 8 + Glyoxylate  (cytoplasm)
   Genes: glcD [b2979] and glcF [b4467] and glcE [b4468]

167. Phytase (periplasm)
   6 H2O + myo-Inositol hexakisphosphate → myo-Inositol + 6 Phosphate  (periplasm)
   Genes: appA [b0980]

168. phosphopentomutase 2 (deoxyribose), EC 5.4.2.7
   2-Deoxy-D-ribose 1-phosphate ⇌ 2-Deoxy-D-ribose 5-phosphate  (cytoplasm)
   Genes: deoB [b4383]

169. deoxyribose-phosphate aldolase, EC 4.1.2.4
   2-Deoxy-D-ribose 5-phosphate → Acetaldehyde + Glyceraldehyde 3-phosphate  (cytoplasm)
   Genes: deoC [b4381]

170. Phenylpropanoate Dioxygenase, EC 1.14.12.19
   H+ + NADH + Phenylpropanoate + O2 → cis-3-(3-carboxyethyl)-3,5-cyclohexadiene-1,2-diol + NAD+  (cytoplasm)
   Genes: hcaE [b2538] and hcaF [b2539] and hcaC [b2540] and hcaD [b2542]

171. 2,3-dihydroxyphenylpropionate dehydrogenase, EC 1.3.1.87
   cis-3-(3-carboxyethyl)-3,5-cyclohexadiene-1,2-diol + NAD+ → NADH + H+ + 3-(2,3-Dihydroxyphenyl)propanoate  (cytoplasm)
   Genes: hcaB [b2541]

172. ribose 1-phosphokinase
   ATP + alpha-D-Ribose 1-phosphate → ADP + D-Ribose 1,5-bisphosphate + H+  (cytoplasm)

173. ribose-1,5-bisphosphokinase, EC 2.7.4.23
   ATP + D-Ribose 1,5-bisphosphate → 5-Phospho-alpha-D-ribose 1-diphosphate + ADP  (cytoplasm)
   Genes: phnN [b4094]

174. ribose 5-phosphate phosphatase
   H2O + alpha-D-Ribose 5-phosphate → Phosphate + D-Ribose  (periplasm)
   Genes: aphA [b4055]

175. L-rhamnose isomerase, EC 5.3.1.14
   L-Rhamnose ⇌ L-Rhamnulose  (cytoplasm)
   Genes: rhaA [b3903]

176. rhamnulokinase, EC 2.7.1.5
   L-Rhamnulose + ATP → ADP + H+ + L-Rhamnulose 1-phosphate  (cytoplasm)
   Genes: rhaB [b3904]

177. L(+)-tartrate dehydratase, EC 4.2.1.32
   L-tartrate → Oxaloacetate + H2O  (cytoplasm)
   Genes: ttdA [b3061] and ttdB [b3062]

178. Taurine dioxygenase, EC 1.14.11.17
   2-Oxoglutarate + Taurine + O2 → H+ + Aminoacetaldehyde + CO2 + Succinate + Sulfite  (cytoplasm)
   Genes: tauD [b0368]

179. alpha,alpha-trehalase (periplasm), EC 3.2.1.28
   Trehalose + H2O → 2 D-Glucose  (periplasm)
   Genes: treA [b1197]

180. UDP-N-acetyl-D-galactosamine pyrophosphohydrolase (periplasm), EC 3.6.1.45
   H2O + UDP-N-acetyl-D-galactosamine → N-Acetyl-D-galactosamine 1-phosphate + UMP + 2 H+  (periplasm)
   Genes: ushA [b0480]

181. N-acetyl-D-galactosamine 1-phosphatase (periplasm), EC 3.1.3.10
   N-Acetyl-D-galactosamine 1-phosphate + H2O → N-Acetyl-D-galactosamine + Phosphate  (periplasm)

182. UDP-N-acetyl-D-glucosamine pyrophosphohydrolase (periplasm), EC 3.6.1.45
   UDP-N-acetyl-D-glucosamine + H2O → N-Acetyl-D-glucosamine 1-phosphate + UMP + 2 H+  (periplasm)
   Genes: ushA [b0480]

183. N-acetyl-D-glucosamine 1-phosphatase (periplasm), EC 3.1.3.10
   N-Acetyl-D-glucosamine 1-phosphate + H2O → N-Acetyl-D-glucosamine + Phosphate  (periplasm)

184. UDPgalactose pyrophosphohydrolase, EC 3.6.1.45
   UDPgalactose + H2O → UMP + alpha-D-Galactose 1-phosphate + 2 H+  (periplasm)
   Genes: ushA [b0480]

185. D-galactose 1-phosphatase, EC 3.1.3.10
   H2O + alpha-D-Galactose 1-phosphate → D-Galactose + Phosphate  (periplasm)
   Genes: agp [b1002]

186. UDPglucose pyrophosphohydrolase, EC 3.6.1.45
   H2O + UDPglucose → UMP + D-Glucose 1-phosphate + 2 H+  (periplasm)
   Genes: ushA [b0480]

187. UDP-D-glucuronate pyrophosphohydrolase (periplasm), EC 3.6.1.45
   UDP-D-glucuronate + H2O → UMP + D-Glucuronate 1-phosphate + 2 H+  (periplasm)
   Genes: ushA [b0480]

188. Glucuronate 1-phosphate phosphatase (periplasm)
   D-Glucuronate 1-phosphate + H2O → D-Glucuronate + Phosphate  (periplasm)

189. Uridine hydrolase, EC 3.2.2.8
   Uridine + H2O → Uracil + D-Ribose  (cytoplasm)
   Genes: rihB [b2162] or rihA [b0651] or rihC [b0030]

190. xylose isomerase, EC 5.3.1.5
   D-Xylose ⇌ D-Xylulose  (cytoplasm)
   Genes: xylA [b3565]

191. xylulokinase, EC 2.7.1.17
   D-Xylulose + ATP → D-Xylulose 5-phosphate + ADP + H+  (cytoplasm)
   Genes: araB [b0063] or xylB [b3564]

192. gamma-glutamyl-gamma aminobutyric acid dehydrogenase, EC 1.2.1.-
   NADP+ + gamma-glutamyl-gamma-butyraldehyde + H2O ⇌ 2 H+ + gamma-glutamyl-gamma aminobutyric acid + NADPH  (cytoplasm)
   Genes: puuC [b1300]

193. gamma-glutamyl-gamma-aminobutyric acid hydrolase, EC 3.5.1.94
   gamma-glutamyl-gamma aminobutyric acid + H2O → 4-Aminobutanoate + L-Glutamate  (cytoplasm)
   Genes: puuD [b1298]

194. gamma glutamyl putrescine synthase, EC 6.3.1.11
   L-Glutamate + Putrescine + ATP → H+ + ADP + gamma-glutamyl-putrescine + Phosphate  (cytoplasm)
   Genes: puuA [b1297]

195. gamma glutamyl putrescine oxidase
   O2 + H2O + gamma-glutamyl-putrescine → Ammonium + gamma-glutamyl-gamma-butyraldehyde + Hydrogen peroxide  (cytoplasm)
   Genes: puuB [b1301]

Subsystem: Alternate Carbon Metabolism